KBase model GCF_000011545.1: Inositol phosphate metabolism
Organism: Burkholderia pseudomallei K96243
5 reactions and 4 genes.
The model file names no subsystems; reactions are grouped by the subsystem or pathway that their identifiers have in BiGG, VMH, KEGG or MetaCyc, so a group may be only a fragment of its pathway.

reaction | equation | compartment | EC | gene rule | PMID
1D-myo-Inositol 1-phosphate phosphohydrolase | H2O + Inositol 1-phosphate => Phosphate + L-Inositol | cytosol | 3.1.3.25 | BPSL2250 | -
1D-myo-Inositol 4-phosphate phosphohydrolase | H2O + Inositol 4-phosphate => Phosphate + L-Inositol | cytosol | 3.1.3.25 | BPSL2250 | -
2,4,6/3,5-Pentahydroxycyclohexanone hydro-lyase | 2-Inosose => H2O + DKDI | cytosol | 4.2.1.44 | BPSL1996 | -
3D-(3,5/4)-Trihydroxycyclohexane-1,2-dione acylhydrolase (decyclizing) | H2O + DKDI => H+ + 5-Deoxy glucuronic acid | cytosol | 3.7.1.-, 3.7.1.22 | BPSL1995 | -
5-Deoxy-glucuranate isomerase | 5-Deoxy glucuronic acid <=> DKH | cytosol | 5.3.1.- | BPSL1997 | -

Genes: BPSL2250, BPSL1997, BPSL1996, BPSL1995